One subsystem of Vibrio vulnificus YJ016 SEED model (ModelSEED/ProjectNotebooks), a genome-scale metabolic model of Vibrio vulnificus YJ016: 6 reactions and 8 genes.

1. ATP:sulfate adenylyltransferase, EC 2.7.7.4
   ATP + Sulfate + H+ <-> PPi + APS  (cytosol)
   Genes: peg.479 and peg.480

2. ATP:adenylylsulfate 3'-phosphotransferase, EC 2.7.1.25
   ATP + APS <-> ADP + 3-phosphoadenylylsulfate  (cytosol)
   Genes: peg.482

3. adenosine 3',5'-bisphosphate,sulfite:oxidized-thioredoxin oxidoreductase, EC 1.8.4.8
   3-phosphoadenylylsulfate + trdrd -> Adenosine 3-5-bisphosphate + Sulfite + trdox  (cytosol)
   Genes: peg.5279

4. Adenosine 3',5'-bisphosphate 3'(2')-phosphohydrolase, EC 3.1.3.7
   H2O + Adenosine 3-5-bisphosphate -> Phosphate + AMP + H+  (cytosol)
   Genes: peg.293

5. hydrogen-sulfide:NADP+ oxidoreductase, EC 1.8.1.2
   3 NADPH + 4 H+ + Sulfite -> 3 H2O + 3 NADP + H2S  (cytosol)
   Genes: peg.3032 and peg.3033

6. Ferredoxin:NADP+ oxidoreductase, EC 1.18.1.2
   NADP + H+ + Reducedferredoxin <-> NADPH + Oxidizedferredoxin  (cytosol)
   Genes: peg.4776

Genes: peg.5279, peg.479, peg.480, peg.4776, peg.293, peg.482, peg.3032, peg.3033

Subsystem: Inorganic Sulfur Assimilation